One subsystem of iCbu641_GSM_model_Clostridium_sp_IBUN_13A (danielpgp1012/Systems-Biology), a genome-scale metabolic model of an organism or community that the file does not name: 6 reactions and 10 genes.
The model file names no subsystems; reactions are grouped by the subsystem or pathway that their identifiers have in BiGG, VMH, KEGG or MetaCyc, so a group may be only a fragment of its pathway.

reaction | equation | compartment | EC | gene rule | PMID
(S)-Malate:NADP+ oxidoreductase(oxaloacetate-decarboxylating) | NAD+ + (S)-Malate → CO2 + Pyruvate + NADH | cytoplasm | - | CBU1358 | -
ATP:pyruvate,orthophosphate phosphotransferase | ATP + H+ + Orthophosphate + Pyruvate → Diphosphate + AMP + Phosphoenolpyruvate | cytoplasm | - | CBU4966 or CBU4970 | -
Acetyl-CoA:formate C-acetyltransferase | CoA + Pyruvate → Acetyl-CoA + Formate | cytoplasm | - | CBU1989 or CBU2323 or CBU3673 or CBU4746 | -
(R)-Lactate:NAD+ oxidoreductase | H+ + Pyruvate + NADH → NAD+ + (R)-Lactate | cytoplasm | - | CBU2636 or CBU5026 | -
LacR | (S)-Lactate ⇌ (R)-Lactate | cytoplasm | - | - | -
Acetyl phosphate phosphohydrolase | H2O + Acetyl phosphate → 2 H+ + Orthophosphate + Acetate | cytoplasm | - | CBU2163 | -

Genes: CBU4966, CBU4970, CBU1989, CBU2323, CBU3673, CBU4746, CBU1358, CBU2163, CBU2636, CBU5026

Subsystem: Pyruvate metabolism